AGORA2 Staphylococcus xylosus NJ: Reactions with no subsystem
Organism: Staphylococcus xylosus NJ
16 reactions and 30 genes.

1. ATP synthase (four protons for one ATP), EC 3.6.3.14
   ADP [cytosol] + 4 H+ [extracellular space] + phosphate [cytosol] -> ATP [cytosol] + H2O [cytosol] + 3 H+ [cytosol]
   Genes: 1262650.3.peg.100 and 1262650.3.peg.101 and 1262650.3.peg.102 and 1262650.3.peg.103 and 1262650.3.peg.96 and 1262650.3.peg.97 and 1262650.3.peg.98 and 1262650.3.peg.99

2. cytochrome oxidase bd (ubiquinol-8: 2 protons), EC 1.10.3.14
   2 H+ [cytosol] + 0.5 O2 [cytosol] + Ubiquinol-8 [cytosol] -> H2O [cytosol] + 2 H+ [extracellular space] + Ubiquinone-8 [cytosol]
   Genes: 1262650.3.2157_17.peg or 1262650.3.2158_19.peg

3. menaquinol oxidase (7:2 protons), EC 1.10.3.12
   4 H+ [cytosol] + Menaquinol 7 [cytosol] + 0.5 O2 [cytosol] -> H2O [cytosol] + 4 H+ [extracellular space] + Menaquinone 7 [cytosol]
   Genes: (g.31520.CDS.2502) and (g.31520.CDS.2293) and (g.31520.CDS.2503) and (g.31520.CDS.2715)

4. Fe2 NAD oxidoreductase
   2 Fe2+ + H+ + NAD+ <-> 2 Fe3+ + NADH  (cytosol)
   Genes: g.31520.CDS.90

5. biomass038
   0.0079397 10-Formyltetrahydrofolate + 0.0079397 2-Demethylmenaquinone 8 + 0.0079397 5-Methyltetrahydrofolate + 0.0079397 acyl carrier protein + 0.0018061 Peptidoglycan polymer (n subunits) + 0.0079397 Adenosylcobalamin + 0.0018061 Anteisoheptadecanoyllipoteichoic acid (n=24), linked, unsubstituted + 0.0018061 Anteisoheptadecanoyllipoteichoic acid (n=24), linked, N-acetyl-D-glucosamine + 0.0018061 Anteisoheptadecanoyllipoteichoic acid (n=24), linked, D-alanine substituted + 0.0018061 Anteisoheptadecanoyllipoteichoic acid (n=24), linked, glucose substituted + 0.26756 L-alanine + 0.0079397 S-Adenosyl-L-methionine + 0.1934 L-arginine + 0.14833 L-asparagine + 0.14833 L-aspartate + 41.2914 ATP + 0.0079397 calcium(2+) + 0.0079397 Chloride + 0.0085871 cardiolipin (tetraoctadecanoyl, n-C18:0) + 0.0085871 cardiolipin (14-methyl-hexadecanoyl, anteiso-C17) + 0.0085871 cardiolipin (15-methyl-hexadecanoyl, iso-C17) + 0.0079397 CoA + 0.0079397 Co2+ + 0.026124 CTP + 0.0079397 Cu2+ + 0.056954 L-cysteine + 0.018166 dATP + 0.0087122 dCTP + 0.0087122 dGTP + DNA replication + 0.018166 dTTP + 0.0079397 FAD + 0.0079397 Fe2+ + 0.0079397 Fe3+ + 0.26101 L-glutamine + 0.26101 L-glutamate + 0.40933 Glycine + 0.0018061 glycerol teichoic acid (n=45), linked, unsubstituted + 0.0018061 glycerol teichoic acid (n=45), linked, D-ala substituted + 0.0018061 glycerol teichoic acid (n=45), linked, glucose substituted + 0.0079397 Reduced glutathione + 0.042403 GTP + 41.257 H+ + 0.081948 L-histidine + 0.0018061 Isoheptadecanoyllipoteichoic acid (n=24), linked, unsubstituted + 0.0018061 Isoheptadecanoyllipoteichoic acid (n=24), linked, N-acetyl-D-glucosamine + 0.0018061 Isoheptadecanoyllipoteichoic acid (n=24), linked, D-alanine substituted + 0.0018061 Isoheptadecanoyllipoteichoic acid (n=24), linked, glucose substituted + 0.27043 L-isoleucine + 0.0079397 potassium + 0.34746 L-leucine + 0.3237 L-lysine + 0.1135 L-methionine + 0.0079397 magnesium + 0.0079397 Mn2+ + 0.0079397 Menaquinone 8 + 0.0079397 NAD+ + 0.0079397 NADP+ + 0.0085871 phosphatidylethanolamine (dioctadecanoyl, n-C18:0) + 0.0085871 Phosphatidylethanolamine (14-methyl-hexadecanoyl, anteiso-C17) + 0.0085871 Phosphatidylethanolamine (15-methyl-hexadecanoyl, iso-C17) + 0.0085871 Phosphatidylglycerol (dioctadecanoyl, n-C18:0) + 0.0085871 Phosphatidylglycerol (14-methyl-hexadecanoyl, anteiso-C17) + 0.0085871 Phosphatidylglycerol (15-methyl-hexadecanoyl, iso-C17) + 0.17619 L-phenylalanine + 0.0079397 Protoheme + 0.16103 L-proline + Protein biosynthesis + 0.0079397 Putrescine + 0.0079397 Pyridoxal 5-phosphate + 0.0079397 Ubiquinone-8 + 0.0079397 Riboflavin + RNA transcription + 0.21675 L-serine + 0.0079397 Siroheme + 0.0079397 sulfate + 0.0079397 Spermidine + 0.0018061 Stearoyllipoteichoic acid (n=24), linked, unsubstituted + 0.0018061 Stearoyllipoteichoic acid (n=24), linked, N-acetyl-D-glucosamine + 0.0018061 Stearoyllipoteichoic acid (n=24), linked, D-alanine substituted + 0.0018061 Stearoyllipoteichoic acid (n=24), linked, glucose substituted + 0.0018061 minor teichoic acid (acetylgalactosamine glucose phosphate, n=30) + 0.0079397 5,6,7,8-Tetrahydrofolate + 0.0079397 Thiamine diphosphate + 0.18684 L-threonine + 0.054496 L-tryptophan + 0.11104 L-tyrosine + 0.0018061 Undecaprenyl diphosphate + 0.001806 UDP-D-glucuronate + 0.028225 UTP + 0.30772 L-valine + 0.0079397 Zinc -> 0.0072242 Peptidoglycan polymer (n-1 subunits) + 41.257 ADP + 0.0079397 apoprotein + Produced biomass + 0.0079397 Cobinamide + 0.0079397 5,6-Dimethylbenzimidazole + 45.354 H2O + 41.2491 phosphate + 0.1849 Diphosphate  (cytosol)

6. flavin reductase (NAD), EC 1.5.1.36, 1.5.1.41
   H+ + NADH + Riboflavin -> NAD+ + Reduced riboflavin  (cytosol)
   Genes: g.31520.CDS.2204

7. hydrogenase (ubiquinone-8: 2 protons), EC 1.12.99.6
   Hydrogen [cytosol] + 2 H+ [cytosol] + Ubiquinone-8 [cytosol] -> 2 H+ [extracellular space] + Ubiquinol-8 [cytosol]
   Genes: g.31520.CDS.2611

8. NADH dehydrogenase (ubiquinone-8 ), EC 1.6.5.3
   H+ + NADH + Ubiquinone-8 -> NAD+ + Ubiquinol-8  (cytosol)
   Genes: ((g.31520.CDS.269 or g.31520.CDS.159)) or ((g.31520.CDS.1013))

9. NADH dehydrogenase (demethylmenaquinone-8 & 0 protons), EC 1.6.5.3
   2-Demethylmenaquinone 8 + H+ + NADH -> 2-Demethylmenaquinol 8 + NAD+  (cytosol)
   Genes: ((g.31520.CDS.159 or g.31520.CDS.269)) or ((g.31520.CDS.1013))

10. Nitrate reductase (Ubiquinol-8), EC 1.7.99.4
   2 H+ [cytosol] + Nitrate [cytosol] + Ubiquinol-8 [cytosol] -> H2O [cytosol] + 2 H+ [extracellular space] + Nitrite [cytosol] + Ubiquinone-8 [cytosol]
   Genes: 1262650.3.1288_3.peg or 1262650.3.1289_4.peg or 1262650.3.1290_2.peg or 1262650.3.1291_1.peg

11. nitrite Reductase (NADH), EC 1.7.1.15
   5 H+ + 3 NADH + Nitrite -> 2 H2O + 3 NAD+ + Ammonium  (cytosol)
   Genes: 1262650.3.759_52.peg or 1262650.3.760_49.peg

12. Nitrite reductase (NADP), EC 1.7.1.4
   5 H+ + 3 NADPH + Nitrite -> 2 H2O + 3 NADP+ + Ammonium  (cytosol)
   Genes: 1262650.3.759_52.peg or 1262650.3.760_49.peg

13. Cytochrome oxidase, proton pump (Menaquinol), EC 1.10.3.12
   4 H+ [cytosol] + Menaquinol 8 [cytosol] + 0.5 O2 [cytosol] -> H2O [cytosol] + 4 H+ [extracellular space] + Menaquinone 8 [cytosol]
   Genes: 1262650.3.2129_10.peg or 1262650.3.2130_9.peg or 1262650.3.2131_11.peg or 1262650.3.2132_12.peg

14. NADH dehydrogenase (menaquinone-8 & 0 protons), EC 1.6.5.3
   H+ + Menaquinone 8 + NADH -> Menaquinol 8 + NAD+  (cytosol)
   Genes: ((g.31520.CDS.269 or g.31520.CDS.159)) or ((g.31520.CDS.1013))

15. cytochrome oxidase bd (menaquinol-8: 2 protons), EC 1.10.3.12
   2 H+ [cytosol] + Menaquinol 8 [cytosol] + 0.5 O2 [cytosol] -> H2O [cytosol] + 2 H+ [extracellular space] + Menaquinone 8 [cytosol]
   Genes: 1262650.3.2157_17.peg or 1262650.3.2158_19.peg

16. Nitrate reductase (Menaquinol-8), EC 1.7.99.4
   2 H+ [cytosol] + Menaquinol 8 [cytosol] + Nitrate [cytosol] -> H2O [cytosol] + 2 H+ [extracellular space] + Menaquinone 8 [cytosol] + Nitrite [cytosol]
   Genes: 1262650.3.1288_3.peg or 1262650.3.1289_4.peg or 1262650.3.1290_2.peg or 1262650.3.1291_1.peg